Degradation of aromatic compounds - Aerococcus urinaehominis
KEGG pathway auh01220
Organism: Aerococcus urinaehominis (Prokaryotes > Bacteria > Bacilli > Aerococcus)
Genes are placed on KEGG's reference pathway by orthology. The organism may not use every step.
Class: Pathway map

Reactions
* Catechol => 2-Hydroxymuconate semialdehyde. Catechol + Oxygen <=> 2-Hydroxymuconate semialdehyde (R00816, EC 1.13.11.2). Catalysed by catechol 2,3-dioxygenase: AWM75_06660.
* Acetaldehyde => Acetyl-CoA. Acetaldehyde + CoA + NAD+ <=> Acetyl-CoA + NADH + H+ (R00228, EC 1.2.1.10). Catalysed by acetaldehyde dehydrogenase / alcohol dehydrogenase: AWM75_01495.
* 4-Methylcatechol => 2-Hydroxy-5-methyl-cis,cis-muconic semialdehyde. 4-Methylcatechol + Oxygen <=> 2-Hydroxy-5-methyl-cis,cis-muconic semialdehyde (R05295, EC 1.13.11.2). Catalysed by catechol 2,3-dioxygenase: AWM75_06660.
* 3,4-Dihydroxybenzoate => 3-Carboxy-cis,cis-muconate. 3,4-Dihydroxybenzoate + Oxygen <=> 3-Carboxy-cis,cis-muconate (R01631, EC 1.13.11.3). Catalysed by protocatechuate 3,4-dioxygenase, alpha subunit: AWM75_00465.
* 2,3-Dihydroxytoluene => 2-Hydroxy-6-keto-2,4-heptadienoate. 2,3-Dihydroxytoluene + Oxygen <=> 2-Hydroxy-6-keto-2,4-heptadienoate (R04089, EC 1.13.11.2). Catalysed by catechol 2,3-dioxygenase: AWM75_06660.
* 3-Vinylcatechol => 2-Hydroxy-6-oxoocta-2,4,7-trienoate. 3-Vinylcatechol + Oxygen <=> 2-Hydroxy-6-oxoocta-2,4,7-trienoate (R05404, EC 1.13.11.2). Catalysed by catechol 2,3-dioxygenase: AWM75_06660.
* 1-Hydroxymethylnaphthalene => 1-Naphthaldehyde. 1-Hydroxymethylnaphthalene + NAD+ <=> 1-Naphthaldehyde + NADH + H+ (R06917, EC 1.1.1.1). Catalysed by acetaldehyde dehydrogenase / alcohol dehydrogenase: AWM75_01495; alcohol dehydrogenase, propanol-preferring: adhP (AWM75_01675).
* (2-Naphthyl)methanol => 2-Naphthaldehyde. (2-Naphthyl)methanol + NAD+ <=> 2-Naphthaldehyde + NADH + H+ (R06927, EC 1.1.1.1). Catalysed by acetaldehyde dehydrogenase / alcohol dehydrogenase: AWM75_01495; alcohol dehydrogenase, propanol-preferring: adhP.
